Tyrosine metabolism in Escherichia coli KTE171
Subsystem of AGORA2 Escherichia coli KTE171, a genome-scale metabolic model of Escherichia coli KTE171, version 2.01. It holds 9 reactions and 18 genes.

reaction | equation | compartment | EC | gene rule | PMID
3, 4-Dihydroxyphenylethyleneglycol:NAD+ Oxidoreductase | 3,4-Dihydroxymandelaldehyde + H+ + NADH <=> 3,4-Dihydroxyphenylethyleneglycol + NAD+ | cytosol | 1.1.1.1 | A31Q_RS20665 or A31Q_RS12350 or A31Q_RS24400 or A31Q_RS13930 or WP_001058802.1 or A31Q_RS01915 or WP_001575402.1 or A31Q_RS18410 or WP_000741518.1 | -
Arogenate dehydrogenase (NAD+) | L-Arogenate + NAD+ <=> CO2 + NADH + L-tyrosine | cytosol | 1.3.1.43 | 1182738.3.3326_10_23.peg | -
2-iminoacetate synthase | S-Adenosyl-L-methionine + NADPH + L-tyrosine <=> 5-Deoxyadenosine + H+ + Iminoglycine + L-methionine + NADP+ + p-Cresol | cytosol | - | 1182738.3.16.peg | -
Tyrosine Transaminase | 2-Oxoglutarate + L-tyrosine <=> 3-(4-hydroxyphenyl)pyruvate + L-glutamate | cytosol | 2.6.1.1, 2.6.1.5, 2.6.1.57, 2.6.1.9 | 1182738.3.1398_21.peg or 1182738.3.2747_20.peg or 1182738.3.87_16.peg | -
4-Hydroxyphenylpyruvate:oxygen oxidoreductase (decarboxylating) | 2 3-(4-hydroxyphenyl)pyruvate + O2 => 2 4-hydroxyphenylacetate + 2 CO2 | cytosol | - | WP_000815338.1 | -
3-Maleylpyruvate cis-trans-isomerase | Maleylpyruvate <=> 3-Fumarylpyruvate | cytosol | - | WP_000861334.1 | -
prephenate dehydrogenase | NAD+ + Prephenate => 3-(4-hydroxyphenyl)pyruvate + CO2 + NADH | cytosol | 1.3.1.12 | 1182738.3.3326_10_23.peg | -
PrephenateNADP+ oxidoreductase(decarboxylating) | NADP+ + Prephenate => 3-(4-hydroxyphenyl)pyruvate + CO2 + NADPH | cytosol | 1.3.1.13 | A31Q_RS06595 | -
Tyramine:Oxygen Oxidoreductase (Deaminating) (Flavin-Containing) (Cytosol) | H2O + O2 + Tyramine => (4-hydroxyphenyl)acetaldehyde + Hydrogen peroxide + Ammonium | cytosol | 1.4.3.21, 1.4.3.4, 1.4.9.2, 1.4.99.4 | A31Q_RS12795 | -

Genes: 1182738.3.16.peg, A31Q_RS20665, A31Q_RS12350, A31Q_RS24400, A31Q_RS13930, WP_001058802.1, A31Q_RS01915, WP_001575402.1, A31Q_RS18410, WP_000741518.1, WP_000815338.1, 1182738.3.3326_10_23.peg, WP_000861334.1, A31Q_RS06595, A31Q_RS12795, 1182738.3.1398_21.peg, 1182738.3.2747_20.peg, 1182738.3.87_16.peg